One subsystem of SRR22360833_bin.19 (ParkinsonLab/Chicken_microbiome), a genome-scale metabolic model of an organism or community that the file does not name: 26 reactions and 1 gene.

1. Glycerol:NAD+ oxidoreductase, EC 1.1.1.21, 1.1.1.139
   NAD + Glycerol <-> H+ + NADH + D-Glyceraldehyde  (cytosol)
   Genes: k141_23824_2171_3280
   KEGG R01036; MetaNetX MNXR95709

2. Glycerol:NADP+ oxidoreductase, EC 1.1.1.21, 1.1.1.139
   NADP + Glycerol <-> H+ + NADPH + D-Glyceraldehyde  (cytosol)
   Genes: k141_23824_2171_3280
   KEGG R01041; MetaNetX MNXR95711

3. Xylitol:NADP+ oxidoreductase, EC 1.1.1.21, 1.1.1.139
   NADP + Xylitol <-> H+ + NADPH + Xylose  (cytosol)
   Genes: k141_23824_2171_3280
   KEGG R01431; MetaNetX MNXR105261

4. L-Arabitol:NAD+ 1-oxidoreductase, EC 1.1.1.21, 1.1.1.139
   NAD + L-Lyxitol <-> H+ + NADH + L-Arabinose  (cytosol)
   Genes: k141_23824_2171_3280
   KEGG R01758; MetaNetX MNXR107157

5. L-Arabitol:NADP+ 1-oxidoreductase, EC 1.1.1.21, 1.1.1.139
   NADP + L-Lyxitol <-> H+ + NADPH + L-Arabinose  (cytosol)
   Genes: k141_23824_2171_3280
   KEGG R01759; MetaNetX MNXR107158

6. D-Glucitol:NADP+ 1-oxidoreductase, EC 1.1.1.21, 1.1.1.139
   NADP + Sorbitol <-> D-Glucose + H+ + NADPH  (cytosol)
   Genes: k141_23824_2171_3280

7. Propane-1,2-diol:NAD+ 1-oxidoreductase, EC 1.1.1.21, 1.1.1.139
   NADP + 1,2-Propanediol <-> H+ + NADPH + Lactaldehyde  (cytosol)
   Genes: k141_23824_2171_3280
   KEGG R02259, R02577; MetaNetX MNXR107414

8. Lactaldehyde:NAD+ 1-oxidoreductase, EC 1.1.1.21, 1.1.1.139
   NAD + Lactaldehyde <-> H+ + NADH + 2-Oxopropanal  (cytosol)
   Genes: k141_23824_2171_3280
   KEGG R02531, R10715; MetaNetX MNXR95715

9. (R)-Lactaldehyde:NAD+ oxidoreductase, EC 1.1.1.21, 1.1.1.139
   NAD + D-Lactaldehyde <-> H+ + NADH + 2-Oxopropanal  (cytosol)
   Genes: k141_23824_2171_3280
   KEGG R02527; MetaNetX MNXR101008

10. Lactaldehyde:NAD+ 1-oxidoreductase, EC 1.1.1.21, 1.1.1.139
   NAD + L-Lactaldehyde <-> H+ + NADH + 2-Oxopropanal  (cytosol)
   Genes: k141_23824_2171_3280

11. Alditol:NAD+ 1-oxidoreductase, EC 1.1.1.21, 1.1.1.139
   NAD + Alditol <-> H+ + NADH + Aldose  (cytosol)
   Genes: k141_23824_2171_3280
   KEGG R02819; MetaNetX MNXR107749

12. Alditol:NADP+ 1-oxidoreductase, EC 1.1.1.21, 1.1.1.139
   NADP + Alditol <-> H+ + NADPH + Aldose  (cytosol)
   Genes: k141_23824_2171_3280
   KEGG R02820; MetaNetX MNXR107750

13. galactitol:NAD+ 1-oxidoreductase, EC 1.1.1.21, 1.1.1.139
   H+ + NADH + Galactose <-> NAD + Dulcose  (cytosol)
   Genes: k141_23824_2171_3280
   KEGG R01093; MetaNetX MNXR106821

14. galactitol:NADP+ 1-oxidoreductase, EC 1.1.1.21, 1.1.1.139
   H+ + NADPH + Galactose <-> NADP + Dulcose  (cytosol)
   Genes: k141_23824_2171_3280
   KEGG R01095; MetaNetX MNXR100003

15. galactitol:NAD+ 1-oxidoreductase, EC 1.1.1.21, 1.1.1.139
   H+ + NADH + beta D-Galactose <-> NAD + Dulcose  (cytosol)
   Genes: k141_23824_2171_3280

16. galactitol:NAD+ 1-oxidoreductase, EC 1.1.1.21, 1.1.1.139
   H+ + NADH + alpha-D-Galactose <-> NAD + Dulcose  (cytosol)
   Genes: k141_23824_2171_3280

17. galactitol:NADP+ 1-oxidoreductase, EC 1.1.1.21, 1.1.1.139
   H+ + NADPH + beta D-Galactose <-> NADP + Dulcose  (cytosol)
   Genes: k141_23824_2171_3280

18. galactitol:NADP+ 1-oxidoreductase, EC 1.1.1.21, 1.1.1.139
   H+ + NADPH + alpha-D-Galactose <-> NADP + Dulcose  (cytosol)
   Genes: k141_23824_2171_3280

19. xylitol:NADP+ oxidoreductase, EC 1.1.1.21, 1.1.1.139
   NADP + Xylitol <-> H+ + NADPH + alpha-D-Xylose  (cytosol)
   Genes: k141_23824_2171_3280

20. xylitol:NADP+ oxidoreductase, EC 1.1.1.21, 1.1.1.139
   NADP + Xylitol <-> H+ + NADPH + beta-D-Xylose  (cytosol)
   Genes: k141_23824_2171_3280

21. L-Arabitol:NAD+ 1-oxidoreductase, EC 1.1.1.21, 1.1.1.139
   NAD + L-Lyxitol <-> H+ + NADH + beta-L-Arabinose  (cytosol)
   Genes: k141_23824_2171_3280

22. L-Arabitol:NADP+ 1-oxidoreductase, EC 1.1.1.21, 1.1.1.139
   NADP + L-Lyxitol <-> H+ + NADPH + beta-L-Arabinose  (cytosol)
   Genes: k141_23824_2171_3280

23. L-Arabitol:NAD+ 1-oxidoreductase, EC 1.1.1.21, 1.1.1.139
   NAD + L-Lyxitol <-> H+ + NADH + alpha-L-Arabinose  (cytosol)
   Genes: k141_23824_2171_3280

24. L-Arabitol:NADP+ 1-oxidoreductase, EC 1.1.1.21, 1.1.1.139
   NADP + L-Lyxitol <-> H+ + NADPH + alpha-L-Arabinose  (cytosol)
   Genes: k141_23824_2171_3280

25. Propane-1,2-diol:NAD+ 1-oxidoreductase, EC 1.1.1.21, 1.1.1.139
   NADP + (2S)-propane-1,2-diol <-> H+ + NADPH + L-Lactaldehyde  (cytosol)
   Genes: k141_23824_2171_3280

26. Propane-1,2-diol:NAD+ 1-oxidoreductase, EC 1.1.1.21, 1.1.1.139
   NADP + (R)-1,2-Propanediol <-> H+ + NADPH + D-Lactaldehyde  (cytosol)
   Genes: k141_23824_2171_3280

Subsystem: methylglyoxal degradation III